# Cardiolipin Biosynthesis CL(i-13:0/18:2(9Z,11Z)/18:2(9Z,11Z)/a-13:0) (SMP0054939, PW055847)

Organism: Homo sapiens
Category: Disease

## Summary
Cardiolipin (CL) is an important component of the inner mitochondrial membrane where it constitutes about 20% of the total lipid composition. It is essential for the optimal function of numerous enzymes that are involved in mitochondrial energy metabolism. (Wikipedia) Cardiolipin biosynthesis occurs mainly in the mitochondria, but there also exists an alternative synthesis route for CDP-diacylglycerol that takes place in the endoplasmic reticulum. This second route may supplement this pathway. All membrane-localized enzymes are coloured dark green in the image. First, dihydroxyacetone phosphate (or glycerone phosphate) from glycolysis is used by the cytosolic enzyme glycerol-3-phosphate dehydrogenase [NAD(+)] to synthesize sn-glycerol 3-phosphate. Second, the mitochondrial outer membrane enzyme glycerol-3-phosphate acyltransferase esterifies an acyl-group to the sn-1 position of sn-glycerol 3-phosphate to form 1-acyl-sn-glycerol 3-phosphate (lysophosphatidic acid or LPA). Third, the enzyme 1-acyl-sn-glycerol-3-phosphate acyltransferase converts LPA into phosphatidic acid (PA or 1,2-diacyl-sn-glycerol 3-phosphate) by esterifying an acyl-group to the sn-2 position of the glycerol backbone. PA is then transferred to the inner mitochondrial membrane to continue cardiolipin synthesis. Fourth, magnesium-dependent phosphatidate cytidylyltransferase catalyzes the conversion of PA into CDP-diacylglycerol. Fifth, CDP-diacylglycerol--glycerol-3-phosphate 3-phosphatidyltransferase synthesizes phosphatidylglycerophosphate (PGP). Sixth, phosphatidylglycerophosphatase and protein-tyrosine phosphatase dephosphorylates PGP to form phosphatidylglycerol (PG). Last, cardiolipin synthase catalyzes the synthesis of cardiolipin by transferring a phosphatidyl group from a second CDP-diacylglycerol to PG. It requires a divalent metal cation cofactor. Newly synthesized cardiolipins undergo remodeling, a process carried out by the enzyme tafazzin. A mutated tafazzin gene disrupts this post-synthetic remodeling and causes Barth syndrome (BTHS), an X-linked human disease (PMID: 16973164). BTHS patients seem to lack acyl specificity and consequently, many potential cardiolipin species can exist (PMID: 16226238).

## Proteins
Phosphatidate cytidylyltransferase 2 (CDS2, O95674); Cardiolipin synthase (CRLS1, Q9UJA2); CDP-diacylglycerol--glycerol-3-phosphate 3-phosphatidyltransferase, mitochondrial (PGS1, Q32NB8); Glycerol-3-phosphate acyltransferase 1, mitochondrial (GPAM, Q9HCL2); Glycerol-3-phosphate dehydrogenase [NAD(+)], cytoplasmic (GPD1, P21695); Phosphatidylglycerophosphatase and protein-tyrosine phosphatase 1 (PTPMT1, Q8WUK0); 1-acyl-sn-glycerol-3-phosphate acyltransferase epsilon (AGPAT5, Q9NUQ2)

## Metabolites
(9Z,11Z)-Octadecadienoyl-CoA; CDP-DG(18:2(9Z,11Z)/a-13:0); CDP-DG(i-13:0/18:2(9Z,11Z)); CL(i-13:0/18:2(9Z,11Z)/18:2(9Z,11Z)/a-13:0); Coenzyme A; Cytidine monophosphate; Cytidine triphosphate; Dihydroxyacetone phosphate; Glycerol 3-phosphate; Hydrogen Ion; Isotridecanoyl-CoA; LPA(i-13:0/0:0); NAD; NADH; PA(i-13:0/18:2(9Z,11Z)); PG(i-13:0/18:2(9Z,11Z)); PGP(i-13:0/18:2(9Z,11Z)); Phosphate; Pyrophosphate; Water

## Reactions and transport
1. NADH + Dihydroxyacetone phosphate + Hydrogen Ion => NAD + Glycerol 3-phosphate; catalyst: Glycerol-3-phosphate dehydrogenase [NAD(+)], cytoplasmic (GPD1)
2. Isotridecanoyl-CoA + Glycerol 3-phosphate => Coenzyme A + LPA(i-13:0/0:0); catalyst: Glycerol-3-phosphate acyltransferase 1, mitochondrial (GPAM)
3. LPA(i-13:0/0:0) + (9Z,11Z)-Octadecadienoyl-CoA => PA(i-13:0/18:2(9Z,11Z)) + Coenzyme A; catalyst: 1-acyl-sn-glycerol-3-phosphate acyltransferase epsilon (AGPAT5)
4. PA(i-13:0/18:2(9Z,11Z)) + Cytidine triphosphate => CDP-DG(i-13:0/18:2(9Z,11Z)) + Pyrophosphate; catalyst: Phosphatidate cytidylyltransferase 2 (CDS2); EC 2.7.7.41
5. CDP-DG(i-13:0/18:2(9Z,11Z)) + Glycerol 3-phosphate => Cytidine monophosphate + PGP(i-13:0/18:2(9Z,11Z)); catalyst: CDP-diacylglycerol--glycerol-3-phosphate 3-phosphatidyltransferase, mitochondrial (PGS1); EC 2.7.8.5
6. Water + PGP(i-13:0/18:2(9Z,11Z)) => PG(i-13:0/18:2(9Z,11Z)) + Phosphate; catalyst: Phosphatidylglycerophosphatase and protein-tyrosine phosphatase 1 (PTPMT1)
7. PG(i-13:0/18:2(9Z,11Z)) + CDP-DG(18:2(9Z,11Z)/a-13:0) => Cytidine monophosphate + CL(i-13:0/18:2(9Z,11Z)/18:2(9Z,11Z)/a-13:0); catalyst: Cardiolipin synthase (CRLS1)

## Linked pathways
Glycolysis via Dihydroxyacetone phosphate

## References
PMID 16678169, PMID 21173190, PMID 22409430, PMID 18238778, PMID 16460752, PMID 24549054, PMID 7772607, PMID 14702039, PMID 17974005